Vitamin B9 (folate) biosynthesis in an organism or community that the file does not name
Subsystem of Multi-compartment Sulcia-Zinderia-Clastoptera model (na423/symbiosis_Warburg), a genome-scale metabolic model of an organism or community that the file does not name. It holds 7 reactions.

1. CLA_GTPCI, EC 3.5.4.16
   GTP + H2O => 2-Amino-4-hydroxy-6-(erythro-1,2,3-trihydroxypropyl)dihydropteridine triphosphate + Formate + H+  (clastoptera)

2. CLA_AKP1, EC 3.1.3.1
   2-Amino-4-hydroxy-6-(erythro-1,2,3-trihydroxypropyl)dihydropteridine triphosphate + 3 H2O <=> Dihydroneopterin + 2 H+ + 3 Phosphate  (clastoptera)

3. CLA_PTHPS, EC 4.2.3.12
   2-Amino-4-hydroxy-6-(erythro-1,2,3-trihydroxypropyl)dihydropteridine triphosphate => 6-Pyruvoyltetrahydropterin + Inorganic triphosphate  (clastoptera)

4. CLA_SPR, EC 1.1.1.153
   6-Pyruvoyltetrahydropterin + 2 H+ + 2 NADPH => 2 NADP+ + Tetrahydrobiopterin  (clastoptera)

5. CLA_THBIO1, EC 1.5.1.34
   NAD+ + Tetrahydrobiopterin => 6,7-Dihydrobiopterin + H+ + NADH  (clastoptera)

6. CLA_THBIO2, EC 1.5.1.34
   NADP+ + Tetrahydrobiopterin => 6,7-Dihydrobiopterin + H+ + NADPH  (clastoptera)

7. CLA_DHFS, EC 6.3.2.17
   ATP + Dihydropteroate + L-Glutamate => ADP + 7,8-Dihydrofolate + H+ + Phosphate  (clastoptera)